Cardiolipin Biosynthesis CL(20:3(11Z,14Z,17Z)/20:2(11Z,14Z)/14:0/16:0) (SMP0329776)

Organism: Mus musculus
Category: Metabolite Pathway / Metabolic

Reactions among these elements
1. Dihydroxyacetone phosphate + NADH => Glycerol 3-phosphate + NAD; enzyme: Glycerol-3-phosphate dehydrogenase [NAD(+)], cytoplasmic (Gpd1)

Proteins
Glycerol-3-phosphate dehydrogenase [NAD(+)], cytoplasmic (Gpd1, P13707); Glycerol-3-phosphate dehydrogenase [NAD(+)], cytoplasmic (Gpd1, Q5DTS5); 1-Acyl-sn-glycerol-3-phosphate acyltransferase epsilon (Agpat5, Q9D1E8); 1-acyl-sn-glycerol-3-phosphate acyltransferase epsilon (Agpat5, Q8CGN6); Phosphatidate cytidylyltransferase 2 (Cds2, Q99L43); Phosphatidate cytidylyltransferase 2 (Cds2, Q6NSU1); CDP-diacylglycerol--glycerol-3-phosphate 3-phosphatidyltransferase, mitochondrial (Pgs1, Q8BHF7); CDP-diacylglycerol--glycerol-3-phosphate 3-phosphatidyltransferase, mitochondrial (Pgs1, Q8R4R7); Phosphatidylglycerophosphatase and protein-tyrosine phosphatase 1 (Ptpmt1, Q66GT5); Phosphatidylglycerophosphatase and protein-tyrosine phosphatase 1 (Ptpmt1, Q9D622); Glycerol-3-phosphate acyltransferase; Cardiolipin synthase

Genes in the diagram
Gpam, Crls1

Metabolites
CDP-DG(14:0/16:0); Coenzyme A; Cytidine monophosphate; Cytidine triphosphate; Dihydroxyacetone phosphate; Eicosadienoyl-CoA; Eicosatrienoyl-CoA; Glycerol 3-phosphate; Hydrogen Ion; NAD; NADH; PG(16:0/16:0); Phosphate; Pyrophosphate; Water

Summary
Cardiolipin (CL) is an important component of the inner mitochondrial membrane where it constitutes about 20% of the total lipid composition. It is essential for the optimal function of numerous enzymes that are involved in mitochondrial energy metabolism (Wikipedia). Cardiolipin biosynthesis occurs mainly in the mitochondria, but there also exists an alternative synthesis route for CDP-diacylglycerol that takes place in the endoplasmic reticulum. This second route may supplement this pathway. All membrane-localized enzymes are coloured dark green in the image. First, dihydroxyacetone phosphate (or glycerone phosphate) from glycolysis is used by the cytosolic enzyme glycerol-3-phosphate dehydrogenase [NAD(+)] to synthesize sn-glycerol 3-phosphate. Second, the mitochondrial outer membrane enzyme glycerol-3-phosphate acyltransferase esterifies an acyl-group to the sn-1 position of sn-glycerol 3-phosphate to form 1-acyl-sn-glycerol 3-phosphate (lysophosphatidic acid or LPA). Third, the enzyme 1-acyl-sn-glycerol-3-phosphate acyltransferase converts LPA into phosphatidic acid (PA or 1,2-diacyl-sn-glycerol 3-phosphate) by esterifying an acyl-group to the sn-2 position of the glycerol backbone. PA is then transferred to the inner mitochondrial membrane to continue cardiolipin synthesis. Fourth, magnesium-dependent phosphatidate cytidylyltransferase catalyzes the conversion of PA into CDP-diacylglycerol. Fifth, CDP-diacylglycerol--glycerol-3-phosphate 3-phosphatidyltransferase synthesizes phosphatidylglycerophosphate (PGP). Sixth, phosphatidylglycerophosphatase and protein-tyrosine phosphatase dephosphorylates PGP to form phosphatidylglycerol (PG). Last, cardiolipin synthase catalyzes the synthesis of cardiolipin by transferring a phosphatidyl group from a second CDP-diacylglycerol to PG. It requires a divalent metal cation cofactor.

References
PMID 3027100, PMID 3755721, PMID 3015943, PMID 1721057, PMID 16682971, PMID 16141072